A KEGG organism pathway
Organism: Klebsiella pneumoniae subsp. pneumoniae KPNIH24 (Prokaryotes > Bacteria > Enterobacteria > Klebsiella) (part 2 of 3)
Genes are placed on KEGG's reference pathway by orthology. The organism may not use every step.

[Reaction sequence 15]
(2) alpha-Isopropylmalate <=> (2R,3S)-3-Isopropylmalate. alpha-Isopropylmalate <=> 2-Isopropylmaleate + H2O (R03968, EC 4.2.1.33). Catalysed by 3-isopropylmalate/(R)-2-methylmalate dehydratase large subunit: KPNIH24_04030; 3-isopropylmalate/(R)-2-methylmalate dehydratase small subunit: leuD (KPNIH24_04025). Then: (2R,3S)-3-Isopropylmalate <=> 2-Isopropylmaleate + H2O (R04001, EC 4.2.1.33). Catalysed by 3-isopropylmalate/(R)-2-methylmalate dehydratase large subunit: KPNIH24_04030; 3-isopropylmalate/(R)-2-methylmalate dehydratase small subunit: leuD.
(3) (2R,3S)-3-Isopropylmalate => 4-Methyl-2-oxopentanoate. (2R,3S)-3-Isopropylmalate + NAD+ <=> (2S)-2-Isopropyl-3-oxosuccinate + NADH + H+ (R04426, EC 1.1.1.85). Catalysed by 3-isopropylmalate dehydrogenase: KPNIH24_04035. Then: 4-Methyl-2-oxopentanoate + CO2 <=> (2S)-2-Isopropyl-3-oxosuccinate (R01652). Non-enzymatic.

[Reaction sequence 16]
(1) Chorismate <=> Prephenate (R01715, EC 5.4.99.5). Catalysed by chorismate mutase / prephenate dehydratase: pheA (KPNIH24_08720); chorismate mutase / prephenate dehydrogenase: tyrA (KPNIH24_08710).
(2) Prephenate <=> Phenylpyruvate. Prephenate <=> Phenylpyruvate + H2O + CO2 (R01373, EC 4.2.1.51, 4.2.1.91). Catalysed by cyclohexadienyl dehydratase: KPNIH24_08515; chorismate mutase / prephenate dehydratase: pheA.
(3) Phenylpyruvate <=> L-Phenylalanine. L-Phenylalanine + 2-Oxoglutarate <=> Phenylpyruvate + L-Glutamate (R00694, EC 2.6.1.1, 2.6.1.57, 2.6.1.9). Catalysed by aspartate aminotransferase: KPNIH24_19590; histidinol-phosphate aminotransferase: KPNIH24_10925; aromatic-amino-acid transaminase: KPNIH24_01495, KPNIH24_16520.

[Reaction sequence 17]
(1) L-Serine <=> O-Acetyl-L-serine. L-Serine + Acetyl-CoA <=> O-Acetyl-L-serine + CoA (R00586, EC 2.3.1.30). Catalysed by serine O-acetyltransferase: cysE (KPNIH24_25475).
(2) O-Acetyl-L-serine + Hydrogen sulfide <=> L-Cysteine. O-Acetyl-L-serine + Hydrogen sulfide <=> L-Cysteine + Acetate (R00897, EC 2.5.1.47). Catalysed by cysteine synthase: KPNIH24_09515, KPNIH24_23045.

[Reaction sequence 18 (genes listed for only part of it)]
(1) Dimethylallyl diphosphate + Isopentenyl diphosphate <=> Geranyl diphosphate. Dimethylallyl diphosphate + Isopentenyl diphosphate <=> Diphosphate + Geranyl diphosphate (R01658, EC 2.5.1.1). Catalysed by farnesyl diphosphate synthase: KPNIH24_23230.
(2) Geranyl diphosphate + Isopentenyl diphosphate <=> trans,trans-Farnesyl diphosphate. Geranyl diphosphate + Isopentenyl diphosphate <=> Diphosphate + trans,trans-Farnesyl diphosphate (R02003, EC 2.5.1.10). Catalysed by farnesyl diphosphate synthase: KPNIH24_23230.
(3) trans,trans-Farnesyl diphosphate + Isopentenyl diphosphate <=> Geranylgeranyl diphosphate. Reaction R02061. No gene is listed for this step.

[Reaction sequence 19 (genes listed for only part of it)]
(1) L-Aspartate <=> 4-Phospho-L-aspartate. Reaction R00480 (KPNIH24_01345, thrA, metL), as in step 1 of reaction sequence 13.
(2) 4-Phospho-L-aspartate <=> L-Aspartate 4-semialdehyde. Reaction R02291 (KPNIH24_14710, KPNIH24_24690), as in step 2 of reaction sequence 13.
(3) L-Aspartate 4-semialdehyde <=> (2S,4S)-4-Hydroxy-2,3,4,5-tetrahydrodipicolinate. L-Aspartate 4-semialdehyde + Pyruvate <=> (2S,4S)-4-Hydroxy-2,3,4,5-tetrahydrodipicolinate + H2O (R10147, EC 4.3.3.7). Catalysed by 4-hydroxy-tetrahydrodipicolinate synthase: KPNIH24_09255, KPNIH24_11450, KPNIH24_15500.
(4) (2S,4S)-4-Hydroxy-2,3,4,5-tetrahydrodipicolinate <=> 2,3,4,5-Tetrahydrodipicolinate. 2,3,4,5-Tetrahydrodipicolinate + NAD+ + H2O <=> (2S,4S)-4-Hydroxy-2,3,4,5-tetrahydrodipicolinate + NADH + H+ (R04198, EC 1.17.1.8). Catalysed by 4-hydroxy-tetrahydrodipicolinate reductase: KPNIH24_03825. Alternatively: 2,3,4,5-Tetrahydrodipicolinate + NADP+ + H2O <=> (2S,4S)-4-Hydroxy-2,3,4,5-tetrahydrodipicolinate + NADPH + H+ (R04199, EC 1.17.1.8). Catalysed by 4-hydroxy-tetrahydrodipicolinate reductase: KPNIH24_03825.
(5) 2,3,4,5-Tetrahydrodipicolinate <=> LL-2,6-Diaminoheptanedioate. Reaction R07613. No gene is listed for this step.
(6) LL-2,6-Diaminoheptanedioate <=> meso-2,6-Diaminoheptanedioate (R02735, EC 5.1.1.7). Catalysed by diaminopimelate epimerase: dapF (KPNIH24_00830).
(7) meso-2,6-Diaminoheptanedioate <=> L-Lysine. meso-2,6-Diaminoheptanedioate <=> L-Lysine + CO2 (R00451, EC 4.1.1.20). Catalysed by diaminopimelate decarboxylase: KPNIH24_07210.

[Reaction sequence 20 (genes listed for only part of it)]
(1) Ammonia <=> L-Glutamine. ATP + L-Glutamate + Ammonia <=> ADP + Orthophosphate + L-Glutamine (R00253, EC 6.3.1.2). Catalysed by glutamine synthetase: glnA (KPNIH24_00155).
(2) L-Glutamine <=> Carbamoyl phosphate. 2 ATP + L-Glutamine + HCO3- + H2O <=> 2 ADP + Orthophosphate + L-Glutamate + Carbamoyl phosphate (R00575, EC 6.3.5.5). Catalysed by carbamoyl-phosphate synthase large subunit: carB (KPNIH24_03840); carbamoyl-phosphate synthase small subunit: KPNIH24_03835.
(3) Carbamoyl phosphate <=> L-Citrulline. Carbamoyl phosphate + L-Ornithine <=> Orthophosphate + L-Citrulline (R01398, EC 2.1.3.3). Catalysed by ornithine carbamoyltransferase: KPNIH24_02630.
(4) L-Citrulline <=> N-(L-Arginino)succinate. ATP + L-Citrulline + L-Aspartate <=> AMP + Diphosphate + N-(L-Arginino)succinate (R01954, EC 6.3.4.5). Catalysed by argininosuccinate synthase: KPNIH24_05315.
(5) N-(L-Arginino)succinate <=> L-Arginine. N-(L-Arginino)succinate <=> Fumarate + L-Arginine (R01086, EC 4.3.2.1). Catalysed by argininosuccinate lyase: KPNIH24_00520.
(6) L-Arginine <=> CO2 + Ammonia. Reaction R13308. No gene is listed for this step.

[Reaction sequence 21 (genes listed for only part of it)]
(1) D-Glucose 1-phosphate <=> ADP-glucose. ATP + D-Glucose 1-phosphate <=> Diphosphate + ADP-glucose (R00948, EC 2.7.7.27). Catalysed by glucose-1-phosphate adenylyltransferase: glgC (KPNIH24_24675).
(2) ADP-glucose <=> Amylose. ADP-glucose + Amylose <=> ADP + Amylose (R02421, EC 2.4.1.21). Catalysed by starch synthase: glgA (KPNIH24_24670).
(3) Amylose <=> Starch (R02110, EC 2.4.1.18). Catalysed by 1,4-alpha-glucan branching enzyme: KPNIH24_24685.
(4) Starch <=> Maltodextrin. Reaction R11261. No gene is listed for this step.
(5) Maltodextrin <=> 1-alpha-D-[(1->4)-alpha-D-Glucosyl](n-1)-alpha-D-glucopyranoside. Reaction R01824. No gene is listed for this step.
(6) 1-alpha-D-[(1->4)-alpha-D-Glucosyl](n-1)-alpha-D-glucopyranoside <=> alpha,alpha-Trehalose. Reaction R11256. No gene is listed for this step.

[Reaction sequence 22 (genes listed for only part of it)]
(1) D-Glucose 1-phosphate <=> dTDP-glucose. dTTP + D-Glucose 1-phosphate <=> Diphosphate + dTDP-glucose (R02328, EC 2.7.7.24). Catalysed by glucose-1-phosphate thymidylyltransferase: KPNIH24_00730.
(2) dTDP-glucose <=> dTDP-4-oxo-6-deoxy-D-glucose. dTDP-glucose <=> dTDP-4-oxo-6-deoxy-D-glucose + H2O (R06513, EC 4.2.1.46). Catalysed by dTDP-glucose 4,6-dehydratase: KPNIH24_00725.
(3) dTDP-4-oxo-6-deoxy-D-glucose <=> dTDP-4-dehydro-beta-L-rhamnose. Reaction R06514. No gene is listed for this step.
(4) dTDP-4-dehydro-beta-L-rhamnose <=> dTDP-L-rhamnose. Reaction R02777. No gene is listed for this step.

[Further reactions]
3-Oxo-OPC8-CoA <=> OPC6-CoA. OPC6-CoA + Acetyl-CoA <=> CoA + 3-Oxo-OPC8-CoA (R07891, EC 2.3.1.16). Catalysed by acetyl-CoA acyltransferase: fadA (KPNIH24_00985), fadI (KPNIH24_09705).
3-Oxo-OPC6-CoA <=> OPC4-CoA. OPC4-CoA + Acetyl-CoA <=> CoA + 3-Oxo-OPC6-CoA (R07895, EC 2.3.1.16). Catalysed by acetyl-CoA acyltransferase: fadA, fadI.
3-Oxo-OPC4-CoA <=> (+)-7-Isojasmonic acid CoA. (+)-7-Isojasmonic acid CoA + Acetyl-CoA <=> CoA + 3-Oxo-OPC4-CoA (R07899, EC 2.3.1.16). Catalysed by acetyl-CoA acyltransferase: fadA, fadI.
Acetyl-CoA <=> Acetoacetyl-CoA. 2 Acetyl-CoA <=> CoA + Acetoacetyl-CoA (R00238, EC 2.3.1.16, 2.3.1.9). Catalysed by acetyl-CoA C-acetyltransferase: KPNIH24_13270, KPNIH24_15135; acetyl-CoA acyltransferase: fadA, fadI.
trans-Anhydromevalonate 5-phosphate <=> Isopentenyl phosphate. trans-Anhydromevalonate 5-phosphate <=> Isopentenyl phosphate + CO2 (R12895, EC 4.1.1.126). Catalysed by flavin prenyltransferase: KPNIH24_07925, KPNIH24_09820.
2-Phosphoglycolate <=> Glycolate. 2-Phosphoglycolate + H2O <=> Glycolate + Orthophosphate (R01334, EC 3.1.3.18). Catalysed by phosphoglycolate phosphatase: KPNIH24_24465.
Hydrogen peroxide <=> Oxygen. 2 Hydrogen peroxide <=> Oxygen + 2 H2O (R00009, EC 1.11.1.6). Catalysed by catalase: katE (KPNIH24_17950).
Glyoxylate + L-Glutamate <=> 2-Oxoglutarate + Glycine. Glycine + 2-Oxoglutarate <=> Glyoxylate + L-Glutamate (R00372, EC 2.6.1.-). Catalysed by 2-aminoadipate transaminase: KPNIH24_06170.
Glycine <=> L-Serine. 5,10-Methylenetetrahydrofolate + Glycine + H2O <=> Tetrahydrofolate + L-Serine (R00945, EC 2.1.2.1). Catalysed by glycine hydroxymethyltransferase: KPNIH24_08945.
Hydroxypyruvate <=> D-Glycerate. D-Glycerate + NAD+ <=> Hydroxypyruvate + NADH + H+ (R01388, EC 1.1.1.81). Catalysed by glyoxylate/hydroxypyruvate/2-ketogluconate reductase: KPNIH24_25280; glyoxylate/hydroxypyruvate reductase: KPNIH24_08530, ghrA (KPNIH24_18860).
Hydroxypyruvate <=> D-Glycerate. D-Glycerate + NADP+ <=> Hydroxypyruvate + NADPH + H+ (R01392, EC 1.1.1.79, 1.1.1.81). Catalysed by glyoxylate/hydroxypyruvate/2-ketogluconate reductase: KPNIH24_25280; glyoxylate/hydroxypyruvate reductase: KPNIH24_08530, ghrA.
Glycine <=> Ammonia. Glycine + Tetrahydrofolate + NAD+ <=> 5,10-Methylenetetrahydrofolate + Ammonia + CO2 + NADH + H+ (R01221, EC 1.4.1.27). Catalysed by glycine cleavage system P protein (glycine dehydrogenase): KPNIH24_06855; dihydrolipoyl dehydrogenase: KPNIH24_04240, KPNIH24_23810; glycine cleavage system T protein (aminomethyltransferase): gcvT (KPNIH24_06845); glycine cleavage system H protein: KPNIH24_06850.
D-Fructose 6-phosphate <=> D-Mannose 6-phosphate. D-Mannose 6-phosphate <=> D-Fructose 6-phosphate (R00772, EC 5.3.1.8). Catalysed by mannose-6-phosphate isomerase: KPNIH24_16130.
Anthraniloyl-CoA <=> 2-Methylquinolin-4-ol. Anthraniloyl-CoA + 2 Malonyl-CoA <=> 2-Methylquinolin-4-ol + 3 CO2 + 3 CoA (R12049, EC 2.3.1.-). Catalysed by acyl carrier protein: KPNIH24_18680.
Indoleglycerol phosphate <=> Indole. Indoleglycerol phosphate <=> Indole + D-Glyceraldehyde 3-phosphate (R02340, EC 4.2.1.20). Catalysed by tryptophan synthase alpha chain: KPNIH24_17835; tryptophan synthase beta chain: KPNIH24_17830.
L-Methionine <=> S-Adenosyl-L-methionine. Orthophosphate + Diphosphate + S-Adenosyl-L-methionine <=> ATP + L-Methionine + H2O (R00177, EC 2.5.1.6). Catalysed by S-adenosylmethionine synthetase: KPNIH24_06660.
Prephenate <=> L-Arogenate. Oxaloacetate + L-Arogenate <=> L-Aspartate + Prephenate (R01731, EC 2.6.1.57). Catalysed by aromatic-amino-acid transaminase: KPNIH24_01495, KPNIH24_16520.
L-Arogenate <=> L-Phenylalanine. L-Arogenate <=> L-Phenylalanine + H2O + CO2 (R00691, EC 4.2.1.51, 4.2.1.91). Catalysed by cyclohexadienyl dehydratase: KPNIH24_08515; chorismate mutase / prephenate dehydratase: pheA.
3-Dehydroshikimate <=> 3,4-Dihydroxybenzoate. 3-Dehydroshikimate <=> 3,4-Dihydroxybenzoate + H2O (R01627, EC 4.2.1.118). Catalysed by 3-dehydroshikimate dehydratase: KPNIH24_12890.
L-Lysine <=> Cadaverine. L-Lysine <=> Cadaverine + CO2 (R00462, EC 4.1.1.18). Catalysed by lysine decarboxylase: KPNIH24_04670, KPNIH24_22225.
L-Glutamate + L-Cysteine => gamma-L-Glutamyl-L-cysteine. ATP + L-Glutamate + L-Cysteine <=> ADP + Orthophosphate + gamma-L-Glutamyl-L-cysteine (R00894, EC 6.3.2.2). Catalysed by glutamate---cysteine ligase: KPNIH24_08320.
trans,trans-Farnesyl diphosphate <=> di-trans,poly-cis-Undecaprenyl diphosphate. trans,trans-Farnesyl diphosphate + 8 Isopentenyl diphosphate <=> di-trans,poly-cis-Undecaprenyl diphosphate + 8 Diphosphate (R06447, EC 2.5.1.31). Catalysed by undecaprenyl diphosphate synthase: KPNIH24_04610.
trans,trans-Farnesyl diphosphate <=> all-trans-Octaprenyl diphosphate. trans,trans-Farnesyl diphosphate + 5 Isopentenyl diphosphate <=> all-trans-Octaprenyl diphosphate + 5 Diphosphate (R09248, EC 2.5.1.90). Catalysed by octaprenyl-diphosphate synthase: KPNIH24_05230.
Acyl-carrier protein + Malonyl-CoA <=> Malonyl-[acyl-carrier protein]. Malonyl-CoA + Acyl-carrier protein <=> CoA + Malonyl-[acyl-carrier protein] (R01626, EC 2.3.1.39). Catalysed by [acyl-carrier-protein] S-malonyltransferase: KPNIH24_18690.
Acetyl-CoA <=> Malonyl-CoA. ATP + Acetyl-CoA + HCO3- <=> ADP + Orthophosphate + Malonyl-CoA (R00742, EC 6.4.1.2). Catalysed by acetyl-CoA carboxylase, biotin carboxylase subunit: KPNIH24_04935; acetyl-CoA carboxylase carboxyl transferase subunit alpha: KPNIH24_04665; acetyl-CoA carboxylase carboxyl transferase subunit beta: KPNIH24_09795; acetyl-CoA carboxylase biotin carboxyl carrier protein: KPNIH24_04940.
Acetate <=> Acetyl-CoA. ATP + Acetate + CoA <=> AMP + Diphosphate + Acetyl-CoA (R00235, EC 6.2.1.1). Catalysed by acetyl-CoA synthetase: KPNIH24_01685.
Propanoyl-CoA + Acetyl-CoA <=> 2-Methylacetoacetyl-CoA. Propanoyl-CoA + Acetyl-CoA <=> CoA + 2-Methylacetoacetyl-CoA (R00927, EC 2.3.1.16). Catalysed by acetyl-CoA acyltransferase: fadA, fadI.
cis-beta-D-Glucosyl-2-hydroxycinnamate <=> cis-2-Hydroxycinnamate. cis-beta-D-Glucosyl-2-hydroxycinnamate + H2O <=> cis-2-Hydroxycinnamate + D-Glucose (R04998, EC 3.2.1.21). Catalysed by beta-glucosidase: KPNIH24_10475.
Acetaldehyde <=> Acetate. Acetaldehyde + NADP+ + H2O <=> Acetate + NADPH + H+ (R00711, EC 1.2.1.-). Catalysed by aldehyde dehydrogenase: KPNIH24_08465.
Malonyl-CoA <=> Dodecanoyl-[acyl-carrier protein]. Malonyl-CoA + Acetyl-CoA <=> Dodecanoyl-[acyl-carrier protein] (R11671). Catalysed by 3-oxoacyl-[acyl-carrier protein] reductase: KPNIH24_15130, fabG (KPNIH24_18685), KPNIH24_21530, KPNIH24_23835; enoyl-[acyl-carrier protein] reductase I: KPNIH24_17680; [acyl-carrier-protein] S-malonyltransferase: KPNIH24_18690.
L-Aspartate <=> Oxaloacetate. L-Aspartate + 2-Oxoglutarate <=> Oxaloacetate + L-Glutamate (R00355, EC 2.6.1.1). Catalysed by aspartate aminotransferase: KPNIH24_19590.
Oxaloacetate <=> Phosphoenolpyruvate. ATP + Oxaloacetate <=> ADP + Phosphoenolpyruvate + CO2 (R00341, EC 4.1.1.49). Catalysed by phosphoenolpyruvate carboxykinase (ATP): KPNIH24_12075, KPNIH24_24550.
Phosphoenolpyruvate + Glycerone <=> Pyruvate + Glycerone phosphate (R01012, EC 2.7.1.121). Catalysed by phosphoenolpyruvate---glycerone phosphotransferase subunit DhaK: KPNIH24_05755.
Pyruvate <=> Phosphoenolpyruvate. ATP + Pyruvate + H2O <=> AMP + Phosphoenolpyruvate + Orthophosphate (R00199, EC 2.7.9.2). Catalysed by pyruvate, water dikinase: KPNIH24_12725.
Pyruvate <=> Phosphoenolpyruvate. ATP + Pyruvate <=> ADP + Phosphoenolpyruvate (R00200, EC 2.7.1.40). Catalysed by pyruvate kinase: KPNIH24_11635, KPNIH24_12875.
Pyruvate <=> Acetyl-CoA. Pyruvate + CoA + NAD+ <=> Acetyl-CoA + CO2 + NADH + H+ (R00209, EC 1.2.1.104). Catalysed by pyruvate dehydrogenase E1 component: aceE (KPNIH24_04230); dihydrolipoyl dehydrogenase: KPNIH24_04240, KPNIH24_23810; pyruvate dehydrogenase E2 component (dihydrolipoyllysine-residue acetyltransferase): aceF (KPNIH24_04235), KPNIH24_23805.
Pyruvate <=> Acetyl-CoA. 2 Reduced ferredoxin + Acetyl-CoA + CO2 + 2 H+ <=> 2 Oxidized ferredoxin + Pyruvate + CoA (R01196, EC 1.2.7.1). Catalysed by pyruvate-ferredoxin/flavodoxin oxidoreductase: KPNIH24_16440.
4-Coumarate <=> 4-Hydroxystyrene. 4-Coumarate <=> 4-Hydroxystyrene + CO2 (R02952, EC 4.1.1.102). Catalysed by flavin prenyltransferase: KPNIH24_07925, KPNIH24_09820.
Sinapyl alcohol <=> Syringyl lignin (R03919, EC 1.11.1.21). Catalysed by catalase-peroxidase: KPNIH24_14440.
Dopamine <=> 3,4-Dihydroxyphenylacetaldehyde. Dopamine + H2O + Oxygen <=> 3,4-Dihydroxyphenylacetaldehyde + Ammonia + Hydrogen peroxide (R04300, EC 1.4.3.21). Catalysed by primary-amine oxidase: tynA (KPNIH24_16380).
L-Tyrosine <=> 3-(4-Hydroxyphenyl)pyruvate. L-Tyrosine + 2-Oxoglutarate <=> 3-(4-Hydroxyphenyl)pyruvate + L-Glutamate (R00734, EC 2.6.1.1, 2.6.1.57, 2.6.1.9). Catalysed by aspartate aminotransferase: KPNIH24_19590; histidinol-phosphate aminotransferase: KPNIH24_10925; aromatic-amino-acid transaminase: KPNIH24_01495, KPNIH24_16520.
Coniferyl alcohol <=> Guaiacyl lignin (R02596, EC 1.11.1.21). Catalysed by catalase-peroxidase: KPNIH24_14440.
4-Coumaryl alcohol <=> p-Hydroxyphenyl lignin (R04007, EC 1.11.1.21). Catalysed by catalase-peroxidase: KPNIH24_14440.
Dimethylallyl diphosphate <=> tRNA containing 6-isopentenyladenosine. Dimethylallyl diphosphate + tRNA adenine <=> Diphosphate + tRNA containing 6-isopentenyladenosine (R01122, EC 2.5.1.75). Catalysed by tRNA dimethylallyltransferase: miaA (KPNIH24_02165).
Dimethylallyl diphosphate <=> 1-Hydroxy-2-methyl-2-butenyl 4-diphosphate. Dimethylallyl diphosphate + 2 Oxidized ferredoxin + H2O <=> 1-Hydroxy-2-methyl-2-butenyl 4-diphosphate + 2 Reduced ferredoxin + 2 H+ (R08210, EC 1.17.7.4). Catalysed by 4-hydroxy-3-methylbut-2-en-1-yl diphosphate reductase: ispH.
Menaquinone <=> Menaquinol. Menaquinone + H+ + NADH <=> Menaquinol + NAD+ (R02964, EC 1.6.5.2). Catalysed by NAD(P)H dehydrogenase (quinone): KPNIH24_03100; NAD(P)H dehydrogenase (quinone): KPNIH24_18990; NAD(P)H dehydrogenase (quinone): KPNIH24_02345.
Isochorismate <=> (2S,3S)-2,3-Dihydro-2,3-dihydroxybenzoate. Isochorismate + H2O <=> (2S,3S)-2,3-Dihydro-2,3-dihydroxybenzoate + Pyruvate (R03037, EC 3.3.2.1). Catalysed by bifunctional isochorismate lyase / aryl carrier protein: KPNIH24_21565.
(2S,3S)-2,3-Dihydro-2,3-dihydroxybenzoate <=> 2,3-Dihydroxybenzoate. (2S,3S)-2,3-Dihydro-2,3-dihydroxybenzoate + NAD+ <=> 2,3-Dihydroxybenzoate + NADH + H+ (R01505, EC 1.3.1.28). Catalysed by 2,3-dihydro-2,3-dihydroxybenzoate dehydrogenase: KPNIH24_21560.
2,3-Dihydroxybenzoate <=> Enterochelin. 6 ATP + 3 2,3-Dihydroxybenzoate + 3 L-Serine <=> Enterochelin + 6 AMP + 6 Diphosphate (R07644, EC 6.3.2.14). Catalysed by bifunctional isochorismate lyase / aryl carrier protein: KPNIH24_21565; enterobactin synthetase component D / holo-[acyl-carrier protein] synthase: KPNIH24_21625; 2,3-dihydroxybenzoate---[aryl-carrier protein] ligase: entE (KPNIH24_21570); L-serine---[L-seryl-carrier protein] ligase: entF (KPNIH24_21605).
Phylloquinol <=> Phylloquinone. Phylloquinone + NADH + H+ <=> Phylloquinol + NAD+ (R03816, EC 1.6.5.2). Catalysed by NAD(P)H dehydrogenase (quinone): KPNIH24_03100; NAD(P)H dehydrogenase (quinone): KPNIH24_18990; NAD(P)H dehydrogenase (quinone): KPNIH24_02345.
(S)-2-Acetolactate <=> (R)-Acetoin. (S)-2-Acetolactate <=> (R)-Acetoin + CO2 (R02948, EC 4.1.1.5). Catalysed by acetolactate decarboxylase: KPNIH24_13245.
Diacetyl <=> (S)-Acetoin. Diacetyl + NADH + H+ <=> (S)-Acetoin + NAD+ (R09078, EC 1.1.1.304). Catalysed by meso-butanediol dehydrogenase / (S,S)-butanediol dehydrogenase / diacetyl reductase: KPNIH24_13235, KPNIH24_21670.
L-Valine <=> 3-Methyl-2-oxobutanoic acid. L-Valine + Pyruvate <=> 3-Methyl-2-oxobutanoic acid + L-Alanine (R01215, EC 2.6.1.66). Catalysed by valine--pyruvate aminotransferase: avtA (KPNIH24_25390); alanine-synthesizing transaminase: KPNIH24_09920.
2-Oxoglutarate <=> Succinyl-CoA. 2-Oxoglutarate + CoA + NAD+ <=> Succinyl-CoA + CO2 + NADH + H+ (R08549, EC 1.2.1.105). Catalysed by 2-oxoglutarate dehydrogenase E1 component: KPNIH24_20945; dihydrolipoyl dehydrogenase: KPNIH24_04240, KPNIH24_23810; 2-oxoglutarate dehydrogenase E2 component (dihydrolipoamide succinyltransferase): KPNIH24_20940.
L-Glutamate <=> 2-Oxoglutarate. 2 L-Glutamate + NADP+ <=> L-Glutamine + 2-Oxoglutarate + NADPH + H+ (R00114, EC 1.4.1.13). Catalysed by glutamate synthase (NADPH) large chain: gltB (KPNIH24_05095); glutamate synthase (NADPH) small chain: KPNIH24_05090.
L-Glutamate <=> L-Glutamyl 5-phosphate. ATP + L-Glutamate <=> ADP + L-Glutamyl 5-phosphate (R00239, EC 2.7.2.11). Catalysed by glutamate 5-kinase: KPNIH24_23710.
L-Glutamate <=> N-Acetyl-L-glutamate. Acetyl-CoA + L-Glutamate <=> CoA + N-Acetyl-L-glutamate (R00259, EC 2.3.1.1). Catalysed by amino-acid N-acetyltransferase: KPNIH24_07345.
N-Acetyl-L-glutamate <=> N-Acetyl-L-glutamate 5-phosphate. ATP + N-Acetyl-L-glutamate <=> ADP + N-Acetyl-L-glutamate 5-phosphate (R02649, EC 2.7.2.8). Catalysed by acetylglutamate kinase: KPNIH24_00515.
L-Glutamate + L-Aspartate 4-semialdehyde <=> 2-Oxoglutarate + L-2,4-Diaminobutanoate (R06977, EC 2.6.1.76). Catalysed by diaminobutyrate-2-oxoglutarate transaminase: KPNIH24_14535.
Links L-2,4-Diaminobutanoate and 1,3-Diaminopropane. L-2,4-Diaminobutanoate <=> 1,3-Diaminopropane + CO2 (R07650, EC 4.1.1.86). Catalysed by L-2,4-diaminobutyrate decarboxylase: KPNIH24_14530.
Uroporphyrinogen I <=> Coproporphyrinogen I. Uroporphyrinogen I <=> Coproporphyrinogen I + 4 CO2 (R04972, EC 4.1.1.37). Catalysed by uroporphyrinogen decarboxylase: hemE.
Heme <=> Heme O. Heme + H2O + trans,trans-Farnesyl diphosphate <=> Heme O + Diphosphate (R07411, EC 2.5.1.141). Catalysed by heme o synthase: KPNIH24_23145.
3-Phospho-D-glycerate <=> 3-Phospho-D-glyceroyl phosphate. ATP + 3-Phospho-D-glycerate <=> ADP + 3-Phospho-D-glyceroyl phosphate (R01512, EC 2.7.2.3). Catalysed by phosphoglycerate kinase: KPNIH24_06775.
3-Phospho-D-glycerate <=> 3-Phosphonooxypyruvate. 3-Phospho-D-glycerate + NAD+ <=> 3-Phosphonooxypyruvate + NADH + H+ (R01513, EC 1.1.1.95). Catalysed by D-3-phosphoglycerate dehydrogenase / 2-oxoglutarate reductase: KPNIH24_06810, KPNIH24_21440, KPNIH24_23840.
L-Serine <=> Pyruvate. L-Serine <=> Pyruvate + Ammonia (R00220, EC 4.3.1.17, 4.3.1.19). Catalysed by L-serine dehydratase: KPNIH24_07715, KPNIH24_11835; threonine dehydratase: KPNIH24_00635, KPNIH24_12025.
L-Serine <=> O-Phospho-L-serine. O-Phospho-L-serine + H2O <=> L-Serine + Orthophosphate (R00582, EC 3.1.3.3). Catalysed by phosphoserine phosphatase: serB (KPNIH24_03565).
O-Phospho-L-serine <=> 3-Phosphonooxypyruvate. O-Phospho-L-serine + 2-Oxoglutarate <=> 3-Phosphonooxypyruvate + L-Glutamate (R04173, EC 2.6.1.52). Catalysed by phosphoserine aminotransferase: KPNIH24_19690.
L-Serine <=> L-Cysteine. L-Serine + Hydrogen sulfide <=> L-Cysteine + H2O (R00891, EC 4.2.1.22). Catalysed by cystathionine beta-synthase: KPNIH24_06205.
L-Serine <=> L-Cystathionine. L-Serine + L-Homocysteine <=> L-Cystathionine + H2O (R01290, EC 4.2.1.22). Catalysed by cystathionine beta-synthase: KPNIH24_06205.
L-Cystathionine <=> L-Cysteine. L-Cystathionine + H2O <=> L-Cysteine + Ammonia + 2-Oxobutanoate (R01001, EC 4.4.1.1). Catalysed by cystathionine gamma-lyase: KPNIH24_06200.
L-Cystathionine <=> L-Homocysteine. L-Cystathionine + H2O <=> L-Homocysteine + Ammonia + Pyruvate (R01286, EC 4.4.1.13). Catalysed by cysteine-S-conjugate beta-lyase: KPNIH24_06110; cysteine-S-conjugate beta-lyase: KPNIH24_16150.
L-Homocysteine <=> L-Methionine. 5-Methyltetrahydrofolate + L-Homocysteine <=> Tetrahydrofolate + L-Methionine (R00946, EC 2.1.1.13). Catalysed by 5-methyltetrahydrofolate--homocysteine methyltransferase: metH (KPNIH24_01280).
2-(2'-Methylthio)ethylmalic acid <=> 3-(2'-Methylthio)ethylmalic acid (R08620, EC 4.2.1.170). Catalysed by 3-isopropylmalate/(R)-2-methylmalate dehydratase large subunit: KPNIH24_04030.
2-Oxo-5-methylthiopentanoic acid <=> Homomethionine. 2-Oxo-5-methylthiopentanoic acid + L-Amino acid <=> Homomethionine + 2-Oxo acid (R08622, EC 2.6.1.-). Catalysed by branched-chain amino acid aminotransferase: KPNIH24_00625.
L-Homocysteine <=> L-Methionine. 5-Methyltetrahydropteroyltri-L-glutamate + L-Homocysteine <=> Tetrahydropteroyltri-L-glutamate + L-Methionine (R04405, EC 2.1.1.14). Catalysed by 5-methyltetrahydropteroyltriglutamate--homocysteine methyltransferase: KPNIH24_00915, KPNIH24_12765.
L-Homocysteine <=> L-Methionine. S-Methyl-L-methionine + L-Homocysteine <=> 2 L-Methionine (R11063, EC 2.1.1.10). Catalysed by homocysteine S-methyltransferase: KPNIH24_23555.
D-Glycerate <=> 2-Phospho-D-glycerate. D-Glycerate + ATP <=> 2-Phospho-D-glycerate + ADP (R08572, EC 2.7.1.165). Catalysed by glycerate 2-kinase: KPNIH24_05540, KPNIH24_07770, KPNIH24_15155; glycerate 2-kinase: KPNIH24_17840.
2-Phospho-D-glycerate <=> Phosphoenolpyruvate. 2-Phospho-D-glycerate <=> Phosphoenolpyruvate + H2O (R00658, EC 4.2.1.11). Catalysed by enolase 1/2/3: eno (KPNIH24_07800).
2-Phospho-D-glycerate <=> 3-Phospho-D-glycerate (R01518, EC 5.4.2.11, 5.4.2.12). Catalysed by 2,3-bisphosphoglycerate-dependent phosphoglycerate mutase: gpmA (KPNIH24_20805); 2,3-bisphosphoglycerate-independent phosphoglycerate mutase: KPNIH24_25500; 2,3-bisphosphoglycerate-dependent phosphoglycerate mutase: KPNIH24_03600.
Ammonia <=> L-Glutamine. L-Glutamine + H2O <=> L-Glutamate + Ammonia (R00256, EC 3.5.1.2, 6.3.5.5). Catalysed by glutaminase: KPNIH24_15455; carbamoyl-phosphate synthase large subunit: carB; carbamoyl-phosphate synthase small subunit: KPNIH24_03835.
L-Proline <=> (S)-1-Pyrroline-5-carboxylate. L-Proline + NAD+ <=> (S)-1-Pyrroline-5-carboxylate + NADH + H+ (R01248, EC 1.5.1.2). Catalysed by pyrroline-5-carboxylate reductase: KPNIH24_23460.
L-Proline <=> (S)-1-Pyrroline-5-carboxylate. L-Proline + NADP+ <=> (S)-1-Pyrroline-5-carboxylate + NADPH + H+ (R01251, EC 1.5.1.2). Catalysed by pyrroline-5-carboxylate reductase: KPNIH24_23460.
L-Proline <=> (S)-1-Pyrroline-5-carboxylate. L-Proline + Quinone <=> (S)-1-Pyrroline-5-carboxylate + Hydroquinone (R01253, EC 1.5.5.2). Catalysed by RHH-type transcriptional regulator, proline utilization regulon repressor / proline dehydrogenase / delta 1-pyrroline-5-carboxylate dehydrogenase: putA (KPNIH24_18930).
ATP + Glycerol <=> ADP + sn-Glycerol 3-phosphate (R00847, EC 2.7.1.30). Catalysed by glycerol kinase: KPNIH24_21645, glpK (KPNIH24_25770).
Links Glycerol and Glycerone. Glycerol + NAD+ <=> Glycerone + NADH + H+ (R01034, EC 1.1.1.6). Catalysed by glycerol dehydrogenase: gldA (KPNIH24_00480), gldA (KPNIH24_05765).
ATP + Glycerone <=> ADP + Glycerone phosphate (R01011, EC 2.7.1.29). Catalysed by triose/dihydroxyacetone kinase / FAD-AMP lyase (cyclizing): KPNIH24_05740.
Phosphatidate <=> CDP-diacylglycerol. CDP-diacylglycerol + H2O <=> CMP + Phosphatidate (R01797, EC 3.6.1.26). Catalysed by CDP-diacylglycerol pyrophosphatase: KPNIH24_25750.
CDP-diacylglycerol <=> Phosphatidylserine. CDP-diacylglycerol + L-Serine <=> CMP + Phosphatidylserine (R01800, EC 2.7.8.8). Catalysed by CDP-diacylglycerol---serine O-phosphatidyltransferase: pssA (KPNIH24_08780).
Phosphatidylserine <=> Phosphatidylethanolamine. Phosphatidylserine <=> Phosphatidylethanolamine + CO2 (R02055, EC 4.1.1.65). Catalysed by phosphatidylserine decarboxylase: psd (KPNIH24_02105).
Phosphatidate <=> CDP-diacylglycerol. CTP + Phosphatidate <=> Diphosphate + CDP-diacylglycerol (R01799, EC 2.7.7.41). Catalysed by phosphatidate cytidylyltransferase: cdsA (KPNIH24_04615).
Phosphatidate <=> 1-Acyl-sn-glycerol 3-phosphate. Phosphatidate + CoA <=> 1-Acyl-sn-glycerol 3-phosphate + Acyl-CoA (R02241, EC 2.3.1.51). Catalysed by 1-acyl-sn-glycerol-3-phosphate acyltransferase: KPNIH24_06070.
1,2-Diacyl-sn-glycerol <=> Phosphatidate. ATP + 1,2-Diacyl-sn-glycerol <=> ADP + Phosphatidate (R02240, EC 2.7.1.107). Catalysed by diacylglycerol kinase (ATP): KPNIH24_01440.
Phosphatidylcholine <=> (9Z,12Z,15Z)-Octadecatrienoic acid. Phosphatidylcholine + H2O <=> 1-Acyl-sn-glycero-3-phosphocholine + (9Z,12Z,15Z)-Octadecatrienoic acid (R07859, EC 3.1.1.4). Catalysed by phospholipase A1/A2: KPNIH24_00870.
Phosphatidylcholine <=> (9Z,12Z,15Z)-Octadecatrienoic acid. Phosphatidylcholine + H2O <=> 2-Acyl-sn-glycero-3-phosphocholine + (9Z,12Z,15Z)-Octadecatrienoic acid (R07860, EC 3.1.1.32). Catalysed by phospholipase A1/A2: KPNIH24_00870.
ADP <=> ATP. ATP + NDP <=> ADP + Nucleoside triphosphate (R00331, EC 2.7.4.6). Catalysed by nucleoside-diphosphate kinase: KPNIH24_09080.
L-Glutamate 5-semialdehyde <=> L-Glutamyl 5-phosphate. L-Glutamate 5-semialdehyde + Orthophosphate + NADP+ <=> L-Glutamyl 5-phosphate + NADPH + H+ (R03313, EC 1.2.1.41). Catalysed by glutamate-5-semialdehyde dehydrogenase: KPNIH24_23715.
N-Acetyl-L-glutamate 5-semialdehyde <=> N-Acetyl-L-glutamate 5-phosphate. N-Acetyl-L-glutamate 5-semialdehyde + Orthophosphate + NADP+ <=> N-Acetyl-L-glutamate 5-phosphate + NADPH + H+ (R03443, EC 1.2.1.38). Catalysed by N-acetyl-gamma-glutamyl-phosphate reductase: KPNIH24_00510.
L-Ornithine <=> Putrescine. L-Ornithine <=> Putrescine + CO2 (R00670, EC 4.1.1.17). Catalysed by ornithine decarboxylase: KPNIH24_06550.
N-Methylputrescine <=> 1-Methylpyrrolinium. N-Methylputrescine + Oxygen + H+ <=> 1-Methylpyrrolinium + Hydrogen peroxide + Ammonia (R04027, EC 1.4.3.21). Catalysed by primary-amine oxidase: tynA.
S-Adenosylmethioninamine + Putrescine <=> Spermidine. S-Adenosylmethioninamine + Putrescine <=> 5'-Methylthioadenosine + Spermidine (R01920, EC 2.5.1.16). Catalysed by spermidine synthase: KPNIH24_04275.

The pathway described above: Biosynthesis of secondary metabolites - Klebsiella pneumoniae subsp. pneumoniae KPNIH24
KEGG pathway kph01110
